Organism: Saccharomyces cerevisiae S288C
Source: YMDB

Reactions of these enzymes among the pathway's metabolites:
1. PA(10:0/14:0) + Hydrogen Ion + Cytidine triphosphate => Pyrophosphate + CDP-DG(10:0/14:0); enzyme: Phosphatidate cytidylyltransferase (CDS1), Phosphatidate cytidylyltransferase, mitochondrial (TAM41)
2. CDP-DG(10:0/14:0) + Glycerol 3-phosphate => PGP(16:0/16:0) + Hydrogen Ion + Cytidine monophosphate; enzyme: CDP-diacylglycerol--glycerol-3-phosphate 3-phosphatidyltransferase (PGS1)
3. PGP(16:0/16:0) + water => phosphate + PG(16:0/16:0); enzyme: Phosphatidylglycerophosphatase GEP4, mitochondrial (GEP4)
4. PG(16:0/16:0) + CDP-DG(16:1(9Z)/26:0) => Cytidine monophosphate + Hydrogen Ion + CL(10:0/14:0/16:1(9Z)/26:0); enzyme: Cardiolipin synthase (CRD1)
5. CL(10:0/14:0/16:1(9Z)/26:0) => 1-MLCL(0:0/10:0/14:0/16:1(9Z)); enzyme: Cld1p (N1P9W4)
6. 2-MLCL(10:0/14:0/16:1(9Z)/0:0) => CL(10:0/14:0/16:1(9Z)/26:0); enzyme: Taz1p (N1NWI7)

Proteins:
Probable 1-acyl-sn-glycerol-3-phosphate acyltransferase (SLC1, YDL052C, P33333); Glycerol-3-phosphate O-acyltransferase 1 (GPT1, YBL011W, P32784); Glycerol-3-phosphate O-acyltransferase 2 (GPT2, YKR067W, P36148); Lysophospholipid acyltransferase (ALE1, YOR175C, Q08548); CDP-diacylglycerol--glycerol-3-phosphate 3-phosphatidyltransferase (PGS1, YCL004W, P25578); Phosphatidate cytidylyltransferase (CDS1, YBR029C, P38221); Cardiolipin synthase (CRD1, YDL142C, Q07560); Lipase 5 (TGL5, YOR081C, Q12043); Lipase 4 (TGL4, YKR089C, P36165); Phosphatidylglycerophosphatase GEP4, mitochondrial (GEP4, YHR100C, P38812); Taz1p (N1NWI7); Cld1p (N1P9W4); Mitochondrial distribution and morphology protein 35 (MDM35, YKL053C-A, O60200); Mitochondrial distribution and morphology protein 10 (MDM10, YAL010C, P18409); Maintenance of mitochondrial morphology protein 1 (MMM1, YLL006W, P41800); Mitochondrial distribution and morphology protein 34 (MDM34, YGL219C, P53083); Phosphatidate cytidylyltransferase, mitochondrial (TAM41, YGR046W, P53230); Protein UPS1, mitochondrial (UPS1, YLR193C, Q05776); Lysophosphatidic acid:oleoyl-CoA acyltransferase 1 (LOA1, YPR139C, Q06508); Mitochondrial distribution and morphology protein 12 (MDM12, YOL009C, Q92328)

Metabolites:
Coenzyme A; Glycerol 3-phosphate; Pyrophosphate; LPA(16:0/0:0); Cytidine triphosphate; Palmityl-CoA; Dihydroxyacetone phosphate; Cytidine monophosphate; NADPH; NADP; hexadec-2-enoyl-CoA; palmitoyl-CoA; hydron; water; phosphate; PA(16:0/16:1(9Z)); CL(10:0/14:0/16:1(9Z)/26:0); 1-MLCL(0:0/10:0/14:0/16:1(9Z)); 2-MLCL(10:0/14:0/16:1(9Z)/0:0); CDP-DG(10:0/14:0); CDP-DG(16:1(9Z)/26:0); PA(10:0/14:0); PGP(16:0/16:0); PG(16:0/16:0); Glycerone phosphate

Pathway: Cardiolipin Biosynthesis CL(10:0/14:0/16:1(9Z)/26:0) (PW004124)